One subsystem of 2025-01-21-gap-filled-all-independent (C-CoMP-STC/GEM-mit1002), a genome-scale metabolic model of an organism or community that the file does not name: 6 reactions and 3 genes.
The model file names no subsystems; reactions are grouped by the subsystem or pathway that their identifiers have in BiGG, VMH, KEGG or MetaCyc, so a group may be only a fragment of its pathway.

reaction | equation | compartment | EC | gene rule | PMID
D-Fructose-1,6-bisphosphate 1-phosphohydrolase | H2O + D-fructose-1,6-bisphosphate → Phosphate + D-fructose-6-phosphate | cytosol | 3.1.3.11 | 162_gene | -
D-arabino-hex-3-ulose-6-phosphate isomerase | D-fructose-6-phosphate → D-arabino-6-Phospho-hex-3-ulose | cytosol | 5.3.1.27 | - | -
D-fructose-1,6-bisphosphate D-glyceraldehyde-3-phosphate-lyase (glycerone-phosphate-forming) | D-fructose-1,6-bisphosphate ⇌ Glycerone-phosphate + Glyceraldehyde3-phosphate | cytosol | 4.1.2.13 | 842_gene | -
S-(hydroxymethyl)glutathione synthase | GSH + Formaldehyde ⇌ S-(Hydroxymethyl)glutathione | cytosol | 4.4.1.22 | - | -
S-(hydroxymethyl)glutathione dehydrogenase | NAD + S-(Hydroxymethyl)glutathione ⇌ NADH + H+ + S-Formylglutathione | cytosol | 1.1.1.284, 1.-.-.- | 2985_gene | -
methanol:NAD+ oxidoreductase | NADH + Formaldehyde + H+ → NAD + Methanol | cytosol | 1.1.1.244 | - | -

Subsystem: Methane metabolism